Path2Models BMID000000142688: Purine metabolism
Organism: Tepidanaerobacter acetatoxydans (strain DSM 21804 / JCM 16047 / Re1)
72 reactions and 64 genes.
The model assigns no subsystems; reactions are grouped by the KEGG pathway of their KEGG reaction, so a group may be only a fragment of its pathway. Arrows are two-way because the pipeline did not curate directions.

1. ATP:pyruvate 2-O-phosphotransferase, EC 2.7.1.40
   pyruvate + ATP <-> H(+) + ADP + phosphoenolpyruvate  (intracellular)
   Genes: TEPIRE1_7950

2. GTP:pyruvate 2-O-phosphotransferase, EC 2.7.1.40
   H(+) + pyruvate + GTP <-> H(+) + GDP(2-) + phosphoenolpyruvate  (intracellular)
   Genes: TEPIRE1_7950

3. 2'-Deoxyguanosine 5'-diphosphate:oxidized-thioredoxin 2'-oxidoreductase, EC 1.17.4.1
   thioredoxin + GDP(2-) <-> thioredoxin disulfide + H2O + dGDP  (intracellular)
   Genes: TEPIRE1_25260

4. ATP:dGMP phosphotransferase, EC 2.7.4.12, 2.7.4.8
   dGDP + ADP <-> ATP + dGMP(2-)  (intracellular)
   Genes: TEPIRE1_16790

5. 2'-Deoxyguanosine 5'-monophosphate phosphohydrolase, EC 3.1.3.2, 3.1.3.31, 3.1.3.5, 3.1.3.6, 3.6.1.11
   H2O + dGMP(2-) <-> 2'-deoxyguanosine + phosphate  (intracellular)
   Genes: TEPIRE1_15100

6. Deoxyguanosine:orthophosphate ribosyltransferase, EC 2.4.2.1, 2.4.2.4
   guanine + 2-deoxy-alpha-D-ribose 1-phosphate(2-) <-> 2'-deoxyguanosine + phosphate  (intracellular)
   Genes: TEPIRE1_22910

7. dGTP triphosphohydrolase, EC 3.1.5.1
   H2O + dGTP(3-) <-> H(+) + triphosphate(4-) + 2'-deoxyguanosine  (intracellular)
   Genes: TEPIRE1_12680

8. ATP:deoxyguanosine 5'-phosphotransferase, EC 2.7.1.113, 2.7.1.74
   H(+) + dGMP(2-) + ADP <-> ATP + 2'-deoxyguanosine  (intracellular)
   Genes: TEPIRE1_15100

9. 2'-Deoxyguanosine 5'-triphosphate diphosphohydrolase, EC 3.5.4.25, 3.6.1.-, 3.6.1.19, 3.6.1.23, 3.6.1.55, 3.6.1.56
   H2O + dGTP(3-) <-> H(+) + diphosphate(3-) + dGMP(2-)  (intracellular)
   Genes: TEPIRE1_6690

10. 5-phosphoribosylamine:diphosphate phospho-alpha-D-ribosyltransferase (glutamate-amidating), EC 2.4.2.14
   H2O + L-glutamine zwitterion + 5-phosphoribosyl diphosphate <-> diphosphate(3-) + 5-phosphonato-D-ribosylaminium(1-) + L-glutamate  (intracellular)
   Genes: TEPIRE1_12230

11. Xanthosine-5'-phosphate:L-glutamine amido-ligase (AMP-forming), EC 6.3.4.1, 6.3.5.2
   H2O + 5'-xanthylate(2-) + ATP + L-glutamine zwitterion <-> 2 H(+) + diphosphate(3-) + GMP(3-) + AMP + L-glutamate  (intracellular)
   Genes: TEPIRE1_19780

12. 5'-Phosphoribosylformylglycinamide:L-glutamine amido-ligase (ADP-forming), EC 6.3.5.3
   H2O + ATP + L-glutamine zwitterion + N(2)-formyl-N(1)-(5-phospho-D-ribosyl)glycinamide(2-) <-> H(+) + 2-(Formamido)-N1-(5-prime-phosphoribosyl)acetamidine + ADP + L-glutamate + phosphate  (intracellular)
   Genes: TEPIRE1_12200 or TEPIRE1_12210 or TEPIRE1_12220

13. 2-(Formamido)-N1-(5-phosphoribosyl)acetamidine cyclo-ligase (ADP-forming), EC 6.3.3.1
   H(+) + ATP + 2-(Formamido)-N1-(5-prime-phosphoribosyl)acetamidine <-> H(+) + 5-amino-1-(5-phosphonato-D-ribosyl)imidazol-3-ium + ADP + phosphate  (intracellular)
   Genes: TEPIRE1_12240

14. 5-amino-1-(5-phospho-D-ribosyl)imidazole:carbon-dioxide ligase (ADP-forming), EC 6.3.4.18
   2 H(+) + 5-carboxylatoamino-1-(5-O-phosphonato-D-ribosyl)imidazole(3-) + ADP + phosphate <-> ATP + 5-amino-1-(5-phosphonato-D-ribosyl)imidazol-3-ium + bicarbonate  (intracellular)
   Genes: TEPIRE1_4170

15. Xanthosine-5'-phosphate:ammonia ligase (AMP-forming), EC 6.3.4.1, 6.3.5.2
   2 H(+) + diphosphate(3-) + GMP(3-) + AMP <-> NH4(+) + 5'-xanthylate(2-) + ATP  (intracellular)
   Genes: TEPIRE1_19780

16. IMP:NAD+ oxidoreductase, EC 1.1.1.205
   H(+) + NADH(2-) + 5'-xanthylate(2-) <-> IMP(2-) + H2O + NAD(+)  (intracellular)
   Genes: TEPIRE1_25120

17. Inosine 5'-monophosphate phosphohydrolase, EC 3.1.3.1, 3.1.3.31, 3.1.3.5
   inosine + phosphate <-> IMP(2-) + H2O  (intracellular)
   Genes: TEPIRE1_15100

18. IMP:diphosphate phospho-D-ribosyltransferase, EC 2.4.2.8
   hypoxanthine + 5-phosphoribosyl diphosphate <-> diphosphate(3-) + IMP(2-)  (intracellular)
   Genes: TEPIRE1_24540

19. Inosine 5'-triphosphate pyrophosphohydrolase, EC 3.6.1.-, 3.6.1.19, 3.6.1.8
   H2O + ITP(3-) <-> H(+) + diphosphate(3-) + IMP(2-)  (intracellular)
   Genes: TEPIRE1_6690

20. IMP 1,2-hydrolase (decyclizing), EC 2.1.2.3, 3.5.4.10
   IMP(2-) + H2O <-> 5-formamido-1-(5-phospho-D-ribosyl)imidazole-4-carboxamide(2-)  (intracellular)
   Genes: TEPIRE1_12260

21. 10-Formyltetrahydrofolate:5'-phosphoribosyl-5-amino-4-imidazolecarboxamide formyltransferase, EC 2.1.2.3
   10-formyltetrahydrofolate(2-) + 5-amino-1-(5-phospho-D-ribosyl)imidazole-4-carboxamide(2-) <-> 5-formamido-1-(5-phospho-D-ribosyl)imidazole-4-carboxamide(2-) + (6S)-5,6,7,8-tetrahydrofolate  (intracellular)
   Genes: TEPIRE1_12260 or TEPIRE1_12250 or TEPIRE1_3380 or TEPIRE1_6140

22. 5-formaminoimidazole-4-carboxamide-1-beta-D-ribofuranosyl 5'-monophosphate synthetase, EC 6.3.4.-
   ATP + 5-amino-1-(5-phospho-D-ribosyl)imidazole-4-carboxamide(2-) + formate <-> 5-formamido-1-(5-phospho-D-ribosyl)imidazole-4-carboxamide(2-) + ADP + phosphate  (intracellular)
   Genes: TEPIRE1_12260

23. 10-Formyltetrahydrofolate:5'-phosphoribosylglycinamide formyltransferase, EC 2.1.2.2
   H(+) + N(2)-formyl-N(1)-(5-phospho-D-ribosyl)glycinamide(2-) + (6S)-5,6,7,8-tetrahydrofolate <-> 10-formyltetrahydrofolate(2-) + N(1)-(5-phospho-D-ribosyl)glycinamide(1-)  (intracellular)
   Genes: TEPIRE1_12250 or TEPIRE1_12260 or TEPIRE1_3380 or TEPIRE1_6140

24. 5-Phospho-D-ribosylamine:glycine ligase (ADP-forming), EC 6.3.4.13
   H(+) + N(1)-(5-phospho-D-ribosyl)glycinamide(1-) + ADP + phosphate <-> glycine + ATP + 5-phosphonato-D-ribosylaminium(1-)  (intracellular)
   Genes: TEPIRE1_12270

25. 5-Formiminotetrahydrofolate:glycine N-formiminotransferase, EC 2.1.2.4
   glycine + 5-formimidoyltetrahydrofolate(2-) <-> N-formimidoylglycine zwitterion + (6S)-5,6,7,8-tetrahydrofolate  (intracellular)
   Genes: TEPIRE1_8750

26. 5'-Inosinate phosphoribohydrolase, EC 3.2.2.12
   hypoxanthine + D-ribose 5-phosphate <-> IMP(2-) + H2O  (intracellular)
   Genes: TEPIRE1_24540

27. ATP:polynucleotide adenylyltransferase, EC 2.7.7.19, 2.7.7.48, 2.7.7.6
   ATP + A 3'-phosphopolynucleotide <-> diphosphate(3-) + A 3'-phosphopolynucleotide  (intracellular)
   Genes: TEPIRE1_16780 or TEPIRE1_2070 or TEPIRE1_2080 or TEPIRE1_2420

28. polyribonucleotide:phosphate adenylyltransferase, EC 2.7.7.8
   A 3'-phosphopolynucleotide + phosphate <-> A 3'-phosphopolynucleotide + ADP  (intracellular)
   Genes: TEPIRE1_14480

29. polyribonucleotide:phosphate guanylyltransferase, EC 2.7.7.8
   A 3'-phosphopolynucleotide + phosphate <-> GDP(2-) + A 3'-phosphopolynucleotide  (intracellular)
   Genes: TEPIRE1_14480

30. GTP:RNA guanylyltransferase (DNA-directed), EC 2.7.7.48, 2.7.7.6
   A 3'-phosphopolynucleotide + GTP <-> diphosphate(3-) + A 3'-phosphopolynucleotide  (intracellular)
   Genes: TEPIRE1_16780 or TEPIRE1_2070 or TEPIRE1_2080 or TEPIRE1_2420

31. Deoxyadenosine 5'-triphosphate:DNA deoxynucleotidyltransferase (DNA-directed), EC 2.7.7.7
   diphosphate(3-) + DNA <-> dATP + DNA  (intracellular)
   Genes: TEPIRE1_12330 or TEPIRE1_130 or TEPIRE1_14370 or TEPIRE1_18450 or TEPIRE1_20 or TEPIRE1_26930 or TEPIRE1_26940 or TEPIRE1_7920

32. 2'-Deoxyadenosine 5'-triphosphate:oxydized-thioredoxin 2'-oxidoreductase, EC 1.17.4.2
   thioredoxin + ATP <-> thioredoxin disulfide + H2O + dATP  (intracellular)
   Genes: TEPIRE1_22430

33. dATP:pyruvate 2-O-phosphotransferase, EC 2.7.1.40
   pyruvate + dATP <-> H(+) + dADP + phosphoenolpyruvate  (intracellular)
   Genes: TEPIRE1_7950

34. 2'-Deoxyadenosine 5'-diphosphate:oxidized-thioredoxin 2'-oxidoreductase, EC 1.17.4.1
   thioredoxin + ADP <-> thioredoxin disulfide + H2O + dADP  (intracellular)
   Genes: TEPIRE1_25260

35. ATP:dAMP phosphotransferase, EC 2.7.4.11, 2.7.4.3
   dADP + ADP <-> ATP + dAMP  (intracellular)
   Genes: TEPIRE1_2340

36. 2'-Deoxyadenosine 5'-monophosphate phosphohydrolase, EC 3.1.3.5
   H2O + dAMP <-> 2'-deoxyadenosine + phosphate  (intracellular)
   Genes: TEPIRE1_15100

37. Deoxyadenosine:orthophosphate ribosyltransferase, EC 2.4.2.1, 2.4.2.4
   adenine + 2-deoxy-alpha-D-ribose 1-phosphate(2-) <-> 2'-deoxyadenosine + phosphate  (intracellular)
   Genes: TEPIRE1_22910

38. ATP:deoxyadenosine 5'-phosphotransferase, EC 2.7.1.74, 2.7.1.76
   H(+) + dAMP + ADP <-> ATP + 2'-deoxyadenosine  (intracellular)
   Genes: TEPIRE1_15100

39. ATP:dADP phosphotransferase, EC 2.7.4.6
   ATP + dADP <-> dATP + ADP  (intracellular)
   Genes: TEPIRE1_7950

40. 2'-Deoxyguanosine 5'-triphosphate:oxydized-thioredoxin 2'-oxidoreductase, EC 1.17.4.2
   thioredoxin + GTP <-> thioredoxin disulfide + H2O + dGTP(3-)  (intracellular)
   Genes: TEPIRE1_22430

41. Deoxyguanosine 5'-triphosphate:DNA deoxynucleotidyltransferase (DNA-directed), EC 2.7.7.7
   diphosphate(3-) + DNA <-> dGTP(3-) + DNA  (intracellular)
   Genes: TEPIRE1_12330 or TEPIRE1_130 or TEPIRE1_14370 or TEPIRE1_18450 or TEPIRE1_20 or TEPIRE1_26930 or TEPIRE1_26940 or TEPIRE1_7920

42. dGTP:pyruvate 2-O-phosphotransferase, EC 2.7.1.40
   pyruvate + dGTP(3-) <-> H(+) + dGDP + phosphoenolpyruvate  (intracellular)
   Genes: TEPIRE1_7950

43. ATP:dGDP phosphotransferase, EC 2.7.4.6
   H(+) + ATP + dGDP <-> dGTP(3-) + ADP  (intracellular)
   Genes: TEPIRE1_7950

44. AMP:diphosphate phospho-D-ribosyltransferase, EC 2.4.2.7, 2.4.2.8
   adenine + 5-phosphoribosyl diphosphate <-> diphosphate(3-) + AMP  (intracellular)
   Genes: TEPIRE1_16340

45. XMP:pyrophosphate phosphoribosyltransferase, EC 2.4.2.22, 2.4.2.8
   9H-xanthine + 5-phosphoribosyl diphosphate <-> diphosphate(3-) + 5'-xanthylate(2-)  (intracellular)
   Genes: TEPIRE1_24540

46. GMP:diphosphate 5-phospho-alpha-D-ribosyltransferase, EC 2.4.2.22, 2.4.2.7, 2.4.2.8
   guanine + 5-phosphoribosyl diphosphate <-> diphosphate(3-) + GMP(3-)  (intracellular)
   Genes: TEPIRE1_24540 or TEPIRE1_16340

47. Guanosine 5'-monophosphate phosphohydrolase, EC 3.1.3.1, 3.1.3.2, 3.1.3.25, 3.1.3.31, 3.1.3.5, 3.1.3.6, 3.6.1.11
   guanosine + phosphate <-> GMP(3-) + H2O  (intracellular)
   Genes: TEPIRE1_15100

48. ATP:GMP phosphotransferase, EC 2.7.4.8
   H(+) + GMP(3-) + ATP <-> GDP(2-) + ADP  (intracellular)
   Genes: TEPIRE1_16790

49. ATP:GDP phosphotransferase, EC 2.7.4.6, 2.7.4.8
   H(+) + GTP + ADP <-> ATP + GDP(2-)  (intracellular)
   Genes: TEPIRE1_7950

50. GTP diphosphohydrolase (diphosphate-forming), EC 3.5.4.25, 3.6.1.19, 3.6.1.55, 3.6.1.8, 3.6.1.9
   H2O + GTP <-> H(+) + diphosphate(3-) + GMP(3-)  (intracellular)
   Genes: TEPIRE1_6690

51. XTP pyrophosphohydrolase, EC 3.6.1.-, 3.6.1.19
   H(+) + diphosphate(3-) + 5'-xanthylate(2-) <-> XTP(3-) + H2O  (intracellular)
   Genes: TEPIRE1_6690

52. 2'-Deoxyinosine-5'-triphosphate pyrophosphohydrolase, EC 3.6.1.-, 3.6.1.19
   dITP + H2O <-> H(+) + diphosphate(3-) + dIMP  (intracellular)
   Genes: TEPIRE1_6690

53. 1-(5'-Phosphoribosyl)-5-amino-4-imidazolecarboxamide:pyrophosphate phosphoribosyltransferase, EC 2.4.2.7
   5-phosphoribosyl diphosphate + 5-amino-4-imidazolecarboxyamide <-> diphosphate(3-) + 5-amino-1-(5-phospho-D-ribosyl)imidazole-4-carboxamide(2-)  (intracellular)
   Genes: TEPIRE1_16340

54. Xanthosine 5'-phosphate phosphohydrolase, EC 3.1.3.5
   H2O + 5'-xanthylate(2-) <-> xanthosine + phosphate  (intracellular)
   Genes: TEPIRE1_15100

55. Xanthosine:orthophosphate ribosyltransferase, EC 2.4.2.-, 2.4.2.1
   9H-xanthine + alpha-D-ribose 1-phosphate(2-) <-> xanthosine + phosphate  (intracellular)
   Genes: TEPIRE1_22910

56. ATP:D-ribose-5-phosphate diphosphotransferase, EC 2.7.6.1
   H(+) + AMP + 5-phosphoribosyl diphosphate <-> ATP + D-ribose 5-phosphate  (intracellular)
   Genes: TEPIRE1_1040

57. D-Ribose 1,5-phosphomutase, EC 5.4.2.2, 5.4.2.7
   alpha-D-ribose 1-phosphate(2-) <-> D-ribose 5-phosphate  (intracellular)
   Genes: TEPIRE1_22920 or TEPIRE1_7290

58. ADP-ribose ribophosphohydrolase, EC 3.6.1.-, 3.6.1.13, 3.6.1.21, 3.6.1.53
   H2O + ADP-D-ribose <-> 2 H(+) + AMP + D-ribose 5-phosphate  (intracellular)
   Genes: TEPIRE1_15680

59. 1-(5-Phosphoribosyl)-5-amino-4-carboxyimidazole:L-aspartate ligase (ADP-forming), EC 6.3.2.6
   H(+) + (2S)-2-[5-amino-1-(5-O-phosphonato-beta-D-ribosyl)imidazole-4-carboxamido]succinate + ADP + phosphate <-> ATP + L-aspartate(1-) + 5-amino-1-(5-phosphonato-D-ribosyl)imidazole-4-carboxylate  (intracellular)
   Genes: TEPIRE1_2550

60. 5-carboxyamino-1-(5-phospho-D-ribosyl)imidazole carboxymutase, EC 5.4.99.18
   5-amino-1-(5-phosphonato-D-ribosyl)imidazole-4-carboxylate <-> 5-carboxylatoamino-1-(5-O-phosphonato-D-ribosyl)imidazole(3-)  (intracellular)
   Genes: TEPIRE1_4160

61. ATP:AMP phosphotransferase, EC 2.7.4.3
   AMP + ATP <-> 2 ADP  (intracellular)
   Genes: TEPIRE1_2340

62. Deoxyinosine:orthophosphate ribosyltransferase, EC 2.4.2.1, 2.4.2.4
   hypoxanthine + 2-deoxy-alpha-D-ribose 1-phosphate(2-) <-> phosphate + 2'-deoxyinosine  (intracellular)
   Genes: TEPIRE1_22910

63. guanosine 3'-diphosphate 5'-triphosphate 5'-phosphohydrolase, EC 3.6.1.11, 3.6.1.40
   2 H(+) + guanosine 3',5'-bis(diphosphate) + phosphate <-> H(+) + guanosine 3'-diphosphate 5'-triphosphate + H2O  (intracellular)
   Genes: TEPIRE1_2060

64. ATP:GTP 3'-diphosphotransferase, EC 2.7.6.5
   H(+) + AMP + guanosine 3'-diphosphate 5'-triphosphate <-> ATP + GTP  (intracellular)
   Genes: TEPIRE1_16330

65. ATP phosphohydrolase, EC 3.6.3.6
   H2O + ATP <-> H(+) + ADP + phosphate  (intracellular)
   Genes: TEPIRE1_4690 or TEPIRE1_23940 or TEPIRE1_23950 or TEPIRE1_23960 or TEPIRE1_23970 or TEPIRE1_23980 or TEPIRE1_23990 or TEPIRE1_24000 or TEPIRE1_24010 or TEPIRE1_24020 or TEPIRE1_5690 or TEPIRE1_5700 or TEPIRE1_5710 or TEPIRE1_5720 or TEPIRE1_5730 or TEPIRE1_5740 or TEPIRE1_5750 or TEPIRE1_5760

66. ATP:ADP phosphatransferase, EC 2.4.2.12, 2.7.4.6, 3.6.4.10
   ATP + ADP <-> ATP + ADP  (intracellular)
   Genes: TEPIRE1_7950

67. ATP:adenosine 5'-phosphotransferase, EC 2.7.1.20, 2.7.1.74
   H(+) + AMP + ADP <-> adenosine + ATP  (intracellular)
   Genes: TEPIRE1_15100

68. Adenosine 5'-monophosphate phosphohydrolase, EC 3.1.3.1, 3.1.3.2, 3.1.3.31, 3.1.3.5, 3.1.3.6, 3.6.1.11, 3.6.1.5, 3.6.1.9
   adenosine + phosphate <-> AMP + H2O  (intracellular)
   Genes: TEPIRE1_15100

69. Adenosine:phosphate alpha-D-ribosyltransferase, EC 2.4.2.1, 2.4.2.28
   adenosine + phosphate <-> adenine + alpha-D-ribose 1-phosphate(2-)  (intracellular)
   Genes: TEPIRE1_22910

70. Adenosine ribohydrolase, EC 3.2.2.1, 3.2.2.7, 3.2.2.8
   H2O + adenosine <-> adenine + beta-D-ribose  (intracellular)
   Genes: TEPIRE1_22910

71. inosine:phosphate alpha-D-ribosyltransferase, EC 2.4.2.1, 2.4.2.15, 2.4.2.44
   hypoxanthine + alpha-D-ribose 1-phosphate(2-) <-> inosine + phosphate  (intracellular)
   Genes: TEPIRE1_22910

72. guanosine:phosphate alpha-D-ribosyltransferase, EC 2.4.2.1, 2.4.2.15
   guanine + alpha-D-ribose 1-phosphate(2-) <-> guanosine + phosphate  (intracellular)
   Genes: TEPIRE1_22910